Phenylalanine, tyrosine and tryptophan biosynthesis in Paenibacillus mucilaginosus K02
Subsystem of Path2Models BMID000000142452, a genome-scale metabolic model of Paenibacillus mucilaginosus K02. It holds 30 reactions and 24 genes.
The model assigns no subsystems; reactions are grouped by the KEGG pathway of their KEGG reaction, so a group may be only a fragment of its pathway. Arrows are two-way because the pipeline did not curate directions.

1. L-serine hydro-lyase [adding 1-C-(indol-3-yl)glycerol 3-phosphate; L-tryptophan and glyceraldehyde-3-phosphate-forming] (MNXR5139_i), EC 4.2.1.20
   H2O + D-glyceraldehyde 3-phosphate + L-tryptophan zwitterion <=> L-serine + (1S,2R)-1-C-(indol-3-yl)glycerol 3-phosphate(2-)  (intracellular)
   Genes: B2K_15400 or B2K_15405
   KEGG R02722

2. (1S,2R)-1-C-(indol-3-yl)glycerol 3-phosphate D-glyceraldehyde-3-phosphate-lyase (MNXR5141_i), EC 4.1.2.8, 4.2.1.20
   indole + D-glyceraldehyde 3-phosphate <=> (1S,2R)-1-C-(indol-3-yl)glycerol 3-phosphate(2-)  (intracellular)
   Genes: B2K_15405
   KEGG R02340

3. 1-(2-Carboxyphenylamino)-1-deoxy-D-ribulose-5-phosphate carboxy-lyase(cyclizing) (MNXR3091_i), EC 4.1.1.48
   H(+) + 1-(2-carboxylatophenylamino)-1-deoxy-D-ribulose 5-phosphate(3-) <=> CO(2) + H2O + (1S,2R)-1-C-(indol-3-yl)glycerol 3-phosphate(2-)  (intracellular)
   Genes: B2K_15390
   KEGG R03508

4. prephenate hydro-lyase (decarboxylating; phenylpyruvate-forming) (MNXR4404_i), EC 1.3.1.12, 4.2.1.51, 4.2.1.91
   H(+) + prephenate <=> CO(2) + H2O + keto-phenylpyruvate  (intracellular)
   Genes: B2K_30675
   KEGG R01373

5. L-arogenate hydro-lyase (decarboxylating; L-phenylalanine-forming) (MNXR8552_i), EC 4.2.1.51, 4.2.1.91
   H(+) + L-arogenate(1-) <=> CO(2) + H2O + L-phenylalanine  (intracellular)
   Genes: B2K_30675
   KEGG R00691

6. Prephenate:NAD+ oxidoreductase(decarboxylating) (MNXR4402_i), EC 1.3.1.12, 1.3.1.43, 1.3.1.52
   prephenate + NAD(+) <=> NADH(2-) + CO(2) + 3-(4-hydroxyphenyl)pyruvate  (intracellular)
   Genes: B2K_15415
   KEGG R01728

7. L-tyrosine:2-oxoglutarate aminotransferase (MNXR32524_i), EC 2.6.1.1, 2.6.1.5, 2.6.1.57, 2.6.1.9
   2-oxoglutarate + L-tyrosine zwitterion <=> 3-(4-hydroxyphenyl)pyruvate + L-glutamate  (intracellular)
   Genes: B2K_15410 or B2K_34970
   KEGG R00734

8. Prephenate:NADP+ oxidoreductase(decarboxylating) (MNXR4403_i), EC 1.3.1.13, 1.3.1.43
   CO(2) + 3-(4-hydroxyphenyl)pyruvate + NADPH <=> NADP(+) + prephenate  (intracellular)
   Genes: B2K_15415
   KEGG R01730

9. Shikimate:NADP+ 3-oxidoreductase (MNXR55917_i), EC 1.1.1.25, 1.1.1.282
   H(+) + NADPH + 3-Dehydroshikimate <=> NADP(+) + shikimate  (intracellular)
   Genes: B2K_28650
   KEGG R02413

10. ATP:shikimate 3-phosphotransferase (MNXR4842_i), EC 2.7.1.71
   H(+) + 3-phosphoshikimate + ADP <=> ATP + shikimate  (intracellular)
   Genes: B2K_27440
   KEGG R02412

11. Shikimate:pyrroloquinoline-quinone 3-oxidoreductase (MNXR59365_i), EC 1.1.5.8, 1.1.99.25
   3-Dehydroshikimate + pyrroloquinoline quinol(3-) <=> pyrroloquinoline quinone + shikimate  (intracellular)
   Genes: B2K_28650
   KEGG R02415

12. shikimate:NAD+ 3-oxidoreductase (MNXR56274_i), EC 1.1.1.-, 1.1.1.25, 1.1.1.282
   H(+) + NADH(2-) + 3-Dehydroshikimate <=> shikimate + NAD(+)  (intracellular)
   Genes: B2K_28650
   KEGG R06847

13. L-phenylalanine:NAD+ oxidoreductase (deaminating) (MNXR7121_i), EC 1.4.1.20, 1.4.1.9
   H2O + NAD(+) + L-phenylalanine <=> H(+) + NADH(2-) + NH4(+) + keto-phenylpyruvate  (intracellular)
   Genes: B2K_15410 or B2K_34970
   KEGG R00688

14. chorismate pyruvate-lyase (amino-accepting; anthranilate-forming) (MNXR729_i), EC 4.1.3.27
   H(+) + anthranilate + H2O + pyruvate <=> NH4(+) + chorismate(2-)  (intracellular)
   Genes: B2K_15380
   KEGG R00985

15. 5-O-(1-Carboxyvinyl)-3-phosphoshikimate phosphate-lyase (chorismate-forming) (MNXR1160_i), EC 4.2.3.5
   chorismate(2-) + phosphate <=> 5-O-(1-carboxylatovinyl)-3-phosphonatoshikimate  (intracellular)
   Genes: B2K_12445 or B2K_15365
   KEGG R01714

16. Phosphoenolpyruvate:3-phosphoshikimate 5-O-(1-carboxyvinyl)-transferase (MNXR4464_i), EC 2.5.1.19
   3-phosphoshikimate + phosphoenolpyruvate <=> 5-O-(1-carboxylatovinyl)-3-phosphonatoshikimate + phosphate  (intracellular)
   Genes: B2K_12440 or B2K_27420
   KEGG R03460

17. Chorismate pyruvate-lyase (amino-accepting) (MNXR32743_i), EC 4.1.3.27
   H(+) + anthranilate + pyruvate + L-glutamate <=> chorismate(2-) + L-glutamine zwitterion  (intracellular)
   Genes: B2K_15380
   KEGG R00986

18. Chorismate pyruvatemutase (MNXR1159_i), EC 5.4.99.5
   chorismate(2-) <=> prephenate  (intracellular)
   Genes: B2K_15375 or B2K_30690 or B2K_33415
   KEGG R01715

19. L-Phenylalanine:oxygen oxidoreductase (deaminating) (MNXR10200_i), EC 1.4.3.2
   H2O + dioxygen + L-phenylalanine <=> NH4(+) + keto-phenylpyruvate + hydrogen peroxide  (intracellular)
   Genes: B2K_15410 or B2K_34970
   KEGG R00689

20. L-Tyrosine:oxygen oxidoreductase (deaminating) (MNXR14134_i), EC 1.4.3.2
   H(+) + H2O + dioxygen + L-tyrosine zwitterion <=> H(+) + NH4(+) + 3-(4-hydroxyphenyl)pyruvate + hydrogen peroxide  (intracellular)
   Genes: B2K_15410 or B2K_34970
   KEGG R00729

21. L-tyrosine:pyruvate aminotransferase (MNXR18726_i), EC 2.6.1.58
   pyruvate + L-tyrosine zwitterion <=> 3-(4-hydroxyphenyl)pyruvate + L-alanine zwitterion  (intracellular)
   Genes: B2K_15410 or B2K_34970
   KEGG R09254

22. L-phenylalanine:pyruvate aminotransferase (MNXR8072_i), EC 2.6.1.58
   pyruvate + L-phenylalanine <=> keto-phenylpyruvate + L-alanine zwitterion  (intracellular)
   Genes: B2K_15410 or B2K_34970
   KEGG R00692

23. L-Phenylalanine:2-oxoglutarate aminotransferase (MNXR32168_i), EC 2.6.1.1, 2.6.1.24, 2.6.1.42, 2.6.1.5, 2.6.1.57, 2.6.1.58, 2.6.1.60, 2.6.1.7, 2.6.1.9
   2-oxoglutarate + L-phenylalanine <=> keto-phenylpyruvate + L-glutamate  (intracellular)
   Genes: B2K_15410 or B2K_34970
   KEGG R00694

24. L-serine hydro-lyase (adding indole; L-tryptophan-forming) (MNXR5140_i), EC 4.2.1.122, 4.2.1.20
   H2O + L-tryptophan zwitterion <=> indole + L-serine  (intracellular)
   Genes: B2K_15400 or B2K_15405
   KEGG R00674

25. Phosphoenolpyruvate:D-erythrose-4-phosphate C-(1-carboxyvinyl)transferase (phosphate hydrolysing, 2-carboxy-2-oxoethyl-forming) (MNXR1486_i), EC 2.5.1.54, 4.1.2.15
   H2O + D-erythrose 4-phosphate(2-) + phosphoenolpyruvate <=> 7-phospho-2-dehydro-3-deoxy-D-arabino-heptonate + phosphate  (intracellular)
   Genes: B2K_32210 or B2K_33415
   KEGG R01826

26. 2-Dehydro-3-deoxy-D-arabino-heptonate 7-phosphate phosphate-lyase (cyclyzing) (MNXR1594_i), EC 4.2.3.4, 4.6.1.3
   (-)-3-dehydroquinate + phosphate <=> 7-phospho-2-dehydro-3-deoxy-D-arabino-heptonate  (intracellular)
   Genes: B2K_15370
   KEGG R03083

27. N-(5-Phospho-D-ribosyl)anthranilate:pyrophosphate phosphoribosyl-transferase (MNXR55047_i), EC 2.4.2.18
   anthranilate + 5-phosphoribosyl diphosphate <=> diphosphate(3-) + N-(5-phosphonato-beta-D-ribosyl)anthranilate  (intracellular)
   Genes: B2K_15385 or B2K_30705
   KEGG R01073

28. N-(5-Phospho-beta-D-ribosyl)anthranilate ketol-isomerase (MNXR4422_i), EC 5.3.1.24
   N-(5-phosphonato-beta-D-ribosyl)anthranilate <=> 1-(2-carboxylatophenylamino)-1-deoxy-D-ribulose 5-phosphate(3-)  (intracellular)
   Genes: B2K_15395
   KEGG R03509

29. 3-Dehydroquinate hydro-lyase (MNXR55233_i), EC 4.2.1.10
   H2O + 3-Dehydroshikimate <=> (-)-3-dehydroquinate  (intracellular)
   Genes: B2K_14675
   KEGG R03084

30. 3-dehydroshikimate hydro-lyase (MNXR55234_i), EC 4.2.1.118
   3-Dehydroshikimate <=> H2O + 3,4-dihydroxybenzoate  (intracellular)
   Genes: B2K_33545
   KEGG R01627

Genes: B2K_15400, B2K_15405, B2K_15410, B2K_34970, B2K_32210, B2K_33415, B2K_12445, B2K_15365, B2K_15390, B2K_15395, B2K_15385, B2K_30705, B2K_15380, B2K_15375, B2K_30690, B2K_30675, B2K_15415, B2K_12440, B2K_27420, B2K_27440, B2K_28650, B2K_14675, B2K_15370, B2K_33545